A KEGG organism pathway
Organism: Wolbachia endosymbiont of Drosophila simulans wHa (Prokaryotes > Bacteria > Alphaproteobacteria > Wolbachia)
Projected from a reference pathway through KEGG orthologs, so not all of it need apply to this organism.

## Reaction sequence 1 (genes listed for only part of it)
1. GTP <=> 2,5-Diamino-6-(5-phospho-D-ribosylamino)pyrimidin-4(3H)-one. GTP + 4 H2O <=> Formate + 2,5-Diamino-6-(5-phospho-D-ribosylamino)pyrimidin-4(3H)-one + 2 Orthophosphate (R00425, EC 3.5.4.25). Catalysed by GTP cyclohydrolase II: ribA (wHa_00030).
2. 2,5-Diamino-6-(5-phospho-D-ribosylamino)pyrimidin-4(3H)-one <=> 5-Amino-6-(5'-phosphoribosylamino)uracil. 2,5-Diamino-6-(5-phospho-D-ribosylamino)pyrimidin-4(3H)-one + H2O <=> 5-Amino-6-(5'-phosphoribosylamino)uracil + Ammonia (R03459, EC 3.5.4.26). Catalysed by diaminohydroxyphosphoribosylaminopyrimidine deaminase / 5-amino-6-(5-phosphoribosylamino)uracil reductase: ribD (wHa_06010).
3. 5-Amino-6-(5'-phosphoribosylamino)uracil <=> 5-Amino-6-(5'-phospho-D-ribitylamino)uracil. 5-Amino-6-(5'-phospho-D-ribitylamino)uracil + NADP+ <=> 5-Amino-6-(5'-phosphoribosylamino)uracil + NADPH + H+ (R03458, EC 1.1.1.193). Catalysed by diaminohydroxyphosphoribosylaminopyrimidine deaminase / 5-amino-6-(5-phosphoribosylamino)uracil reductase: ribD.
4. 5-Amino-6-(5'-phospho-D-ribitylamino)uracil <=> 5-Amino-6-(1-D-ribitylamino)uracil. Reaction R07280. No gene is listed for this step.
5. New starting compound: D-Ribulose 5-phosphate <=> L-3,4-Dihydroxybutan-2-one 4-phosphate. D-Ribulose 5-phosphate <=> L-3,4-Dihydroxybutan-2-one 4-phosphate + Formate (R07281, EC 4.1.99.12). Catalysed by 3,4-dihydroxy 2-butanone 4-phosphate synthase: ribB (wHa_05500).
6. 5-Amino-6-(1-D-ribitylamino)uracil + L-3,4-Dihydroxybutan-2-one 4-phosphate <=> 6,7-Dimethyl-8-(D-ribityl)lumazine. 5-Amino-6-(1-D-ribitylamino)uracil + L-3,4-Dihydroxybutan-2-one 4-phosphate <=> 6,7-Dimethyl-8-(D-ribityl)lumazine + 2 H2O + Orthophosphate (R04457, EC 2.5.1.78). Catalysed by 6,7-dimethyl-8-ribityllumazine synthase: ribH (wHa_01720).
7. 6,7-Dimethyl-8-(D-ribityl)lumazine <=> Riboflavin. 2 6,7-Dimethyl-8-(D-ribityl)lumazine <=> Riboflavin + 5-Amino-6-(1-D-ribitylamino)uracil (R00066, EC 2.5.1.9). Catalysed by riboflavin synthase: ribE (wHa_01060).
8. Riboflavin <=> FMN. ATP + Riboflavin <=> ADP + FMN (R00549, EC 2.7.1.26). Catalysed by riboflavin kinase / FMN adenylyltransferase: ribF (wHa_06440).
9. FMN <=> FAD. ATP + FMN <=> Diphosphate + FAD (R00161, EC 2.7.7.2). Catalysed by riboflavin kinase / FMN adenylyltransferase: ribF.

## Reaction sequence 2 (genes listed for only part of it)
1. Chorismate <=> 4-Hydroxybenzoate. Reaction R01302. No gene is listed for this step.
2. 4-Hydroxybenzoate + all-trans-Polyprenyl diphosphate <=> 4-Hydroxy-3-polyprenylbenzoate. all-trans-Polyprenyl diphosphate + 4-Hydroxybenzoate <=> 4-Hydroxy-3-polyprenylbenzoate + Diphosphate (R05000, EC 2.5.1.39). Catalysed by 4-hydroxybenzoate polyprenyltransferase: ubiA (wHa_10970).
3. 4-Hydroxy-3-polyprenylbenzoate <=> 2-Polyprenylphenol. 2-Polyprenylphenol + CO2 <=> 4-Hydroxy-3-polyprenylbenzoate (R04985, EC 4.1.1.98). Catalysed by 4-hydroxy-3-polyprenylbenzoate decarboxylase: ubiD (wHa_10960); flavin prenyltransferase: ubiX (wHa_04450).
4. 2-Polyprenylphenol <=> 2-Polyprenyl-6-hydroxyphenol. Reaction R08768. No gene is listed for this step.
5. 2-Polyprenyl-6-hydroxyphenol <=> 2-Polyprenyl-6-methoxyphenol. 2-Polyprenyl-6-hydroxyphenol + S-Adenosyl-L-methionine <=> 2-Polyprenyl-6-methoxyphenol + S-Adenosyl-L-homocysteine (R08769, EC 2.1.1.222). Catalysed by 2-polyprenyl-6-hydroxyphenyl methylase / 3-demethylubiquinone-9 3-methyltransferase: wHa_04930.
6. 2-Polyprenyl-6-methoxyphenol <=> 2-Methoxy-6-all-trans-polyprenyl-1,4-benzoquinol. 2-Polyprenyl-6-methoxyphenol + Oxygen <=> 2-Methoxy-6-all-trans-polyprenyl-1,4-benzoquinol + H2O (R12658, EC 1.14.13.-). Catalysed by 2-octaprenyl-6-methoxyphenol hydroxylase: ubiH (wHa_00900).
7. 2-Methoxy-6-all-trans-polyprenyl-1,4-benzoquinol <=> 5-Methoxy-2-methyl-3-(all-trans-polyprenyl)benzene-1,4-diol. S-Adenosyl-L-methionine + 2-Methoxy-6-all-trans-polyprenyl-1,4-benzoquinol <=> S-Adenosyl-L-homocysteine + 5-Methoxy-2-methyl-3-(all-trans-polyprenyl)benzene-1,4-diol (R09737, EC 2.1.1.201). Catalysed by demethylmenaquinone methyltransferase / 2-methoxy-6-polyprenyl-1,4-benzoquinol methylase: ubiE (wHa_04580).
8. 5-Methoxy-2-methyl-3-(all-trans-polyprenyl)benzene-1,4-diol <=> 3-Demethylubiquinol. 5-Methoxy-2-methyl-3-(all-trans-polyprenyl)benzene-1,4-diol + Reduced acceptor + Oxygen <=> 3-Demethylubiquinol + Acceptor + H2O (R12067, EC 1.14.99.60). Catalysed by 3-demethoxyubiquinol 3-hydroxylase: wHa_09190.
9. 3-Demethylubiquinol <=> Ubiquinol. S-Adenosyl-L-methionine + 3-Demethylubiquinol <=> S-Adenosyl-L-homocysteine + Ubiquinol (R12657, EC 2.1.1.64). Catalysed by 2-polyprenyl-6-hydroxyphenyl methylase / 3-demethylubiquinone-9 3-methyltransferase: wHa_04930.

## Reaction sequence 3 (genes listed for only part of it)
1. L-Glutamate <=> L-Glutamyl-tRNA(Glu). tRNA(Glu) + L-Glutamate + ATP <=> L-Glutamyl-tRNA(Glu) + Diphosphate + AMP (R05578, EC 6.1.1.17). Catalysed by glutamyl-tRNA synthetase: gltX1 (wHa_03940), gltX (wHa_06610).
2. L-Glutamyl-tRNA(Glu) <=> (S)-4-Amino-5-oxopentanoate. Reaction R04109. No gene is listed for this step.
3. (S)-4-Amino-5-oxopentanoate <=> 5-Aminolevulinate. Reaction R02272. No gene is listed for this step.
4. 5-Aminolevulinate <=> Porphobilinogen. 2 5-Aminolevulinate <=> Porphobilinogen + 2 H2O (R00036, EC 4.2.1.24). Catalysed by porphobilinogen synthase: hemB (wHa_00740).
5. Porphobilinogen <=> Hydroxymethylbilane. 4 Porphobilinogen + H2O <=> Hydroxymethylbilane + 4 Ammonia (R00084, EC 2.5.1.61). Catalysed by hydroxymethylbilane synthase: hemC (wHa_04320).
6. Hydroxymethylbilane <=> Uroporphyrinogen III. Hydroxymethylbilane <=> Uroporphyrinogen III + H2O (R03165, EC 4.2.1.75). Catalysed by uroporphyrinogen-III synthase: wHa_08340.
7. Uroporphyrinogen III <=> Coproporphyrinogen III. Uroporphyrinogen III <=> Coproporphyrinogen III + 4 CO2 (R03197, EC 4.1.1.37). Catalysed by uroporphyrinogen decarboxylase: hemE (wHa_08610).
8. Coproporphyrinogen III <=> Protoporphyrinogen IX. Coproporphyrinogen III + Oxygen <=> Protoporphyrinogen IX + 2 CO2 + 2 H2O (R03220, EC 1.3.3.3). Catalysed by coproporphyrinogen III oxidase: wHa_10150.
9. Protoporphyrinogen IX => Protoporphyrin. Protoporphyrinogen IX + 3 Acceptor <=> Protoporphyrin + 3 Reduced acceptor (R12605, EC 1.3.99.-). Catalysed by protoporphyrinogen IX oxidase: wHa_04090.
10. Protoporphyrin <=> Heme. Protoporphyrin + Fe2+ <=> Heme + 2 H+ (R00310, EC 4.98.1.1). Catalysed by protoporphyrin/coproporphyrin ferrochelatase: hemH (wHa_09890).

## Reaction sequence 4 (genes listed for only part of it)
1. D-Glyceraldehyde 3-phosphate + Pyruvate <=> 1-Deoxy-D-xylulose 5-phosphate. Reaction R05636. No gene is listed for this step.
2. 1-Deoxy-D-xylulose 5-phosphate <=> 2-C-Methyl-D-erythritol 4-phosphate. 2-C-Methyl-D-erythritol 4-phosphate + NADP+ <=> 1-Deoxy-D-xylulose 5-phosphate + NADPH + H+ (R05688, EC 1.1.1.267). Catalysed by 1-deoxy-D-xylulose-5-phosphate reductoisomerase: dxr (wHa_08290).
3. 2-C-Methyl-D-erythritol 4-phosphate <=> 4-(Cytidine 5'-diphospho)-2-C-methyl-D-erythritol. 2-C-Methyl-D-erythritol 4-phosphate + CTP <=> 4-(Cytidine 5'-diphospho)-2-C-methyl-D-erythritol + Diphosphate (R05633, EC 2.7.7.60). Catalysed by 2-C-methyl-D-erythritol 4-phosphate cytidylyltransferase / 2-C-methyl-D-erythritol 2,4-cyclodiphosphate synthase: ispDF (wHa_09560).
4. 4-(Cytidine 5'-diphospho)-2-C-methyl-D-erythritol <=> 2-Phospho-4-(cytidine 5'-diphospho)-2-C-methyl-D-erythritol. 4-(Cytidine 5'-diphospho)-2-C-methyl-D-erythritol + ATP <=> 2-Phospho-4-(cytidine 5'-diphospho)-2-C-methyl-D-erythritol + ADP (R05634, EC 2.7.1.148). Catalysed by 4-diphosphocytidyl-2-C-methyl-D-erythritol kinase: ispE (wHa_04840).
5. 2-Phospho-4-(cytidine 5'-diphospho)-2-C-methyl-D-erythritol <=> 2-C-Methyl-D-erythritol 2,4-cyclodiphosphate. 2-Phospho-4-(cytidine 5'-diphospho)-2-C-methyl-D-erythritol <=> 2-C-Methyl-D-erythritol 2,4-cyclodiphosphate + CMP (R05637, EC 4.6.1.12). Catalysed by 2-C-methyl-D-erythritol 4-phosphate cytidylyltransferase / 2-C-methyl-D-erythritol 2,4-cyclodiphosphate synthase: ispDF.
6. 2-C-Methyl-D-erythritol 2,4-cyclodiphosphate <=> 1-Hydroxy-2-methyl-2-butenyl 4-diphosphate. 2-C-Methyl-D-erythritol 2,4-cyclodiphosphate + 2 Reduced ferredoxin <=> 1-Hydroxy-2-methyl-2-butenyl 4-diphosphate + H2O + 2 Oxidized ferredoxin (R08689, EC 1.17.7.1). Catalysed by (E)-4-hydroxy-3-methylbut-2-enyl-diphosphate synthase: ispG (wHa_01160). Alternatively: 1-Hydroxy-2-methyl-2-butenyl 4-diphosphate + H2O + Oxidized flavodoxin <=> 2-C-Methyl-D-erythritol 2,4-cyclodiphosphate + Reduced flavodoxin (R10859, EC 1.17.7.3). Catalysed by (E)-4-hydroxy-3-methylbut-2-enyl-diphosphate synthase: ispG.
7. 1-Hydroxy-2-methyl-2-butenyl 4-diphosphate <=> Isopentenyl diphosphate. 1-Hydroxy-2-methyl-2-butenyl 4-diphosphate + 2 Reduced ferredoxin + 2 H+ <=> Isopentenyl diphosphate + 2 Oxidized ferredoxin + H2O (R05884, EC 1.17.7.4). Catalysed by 4-hydroxy-3-methylbut-2-en-1-yl diphosphate reductase: ispH (wHa_10610).
8. Isopentenyl diphosphate <=> Dimethylallyl diphosphate. Reaction R01123. No gene is listed for this step.

## Reaction sequence 5 (genes listed for only part of it)
1. L-Aspartate <=> 4-Phospho-L-aspartate. ATP + L-Aspartate <=> ADP + 4-Phospho-L-aspartate (R00480, EC 2.7.2.4). Catalysed by aspartate kinase: lysC (wHa_08020).
2. 4-Phospho-L-aspartate <=> L-Aspartate 4-semialdehyde. L-Aspartate 4-semialdehyde + Orthophosphate + NADP+ <=> 4-Phospho-L-aspartate + NADPH + H+ (R02291, EC 1.2.1.11). Catalysed by aspartate-semialdehyde dehydrogenase: asd (wHa_07970).
3. L-Aspartate 4-semialdehyde <=> (2S,4S)-4-Hydroxy-2,3,4,5-tetrahydrodipicolinate. L-Aspartate 4-semialdehyde + Pyruvate <=> (2S,4S)-4-Hydroxy-2,3,4,5-tetrahydrodipicolinate + H2O (R10147, EC 4.3.3.7). Catalysed by 4-hydroxy-tetrahydrodipicolinate synthase: wHa_06590.
4. (2S,4S)-4-Hydroxy-2,3,4,5-tetrahydrodipicolinate <=> 2,3,4,5-Tetrahydrodipicolinate. 2,3,4,5-Tetrahydrodipicolinate + NAD+ + H2O <=> (2S,4S)-4-Hydroxy-2,3,4,5-tetrahydrodipicolinate + NADH + H+ (R04198, EC 1.17.1.8). Catalysed by 4-hydroxy-tetrahydrodipicolinate reductase: dapB (wHa_04780). Alternatively: 2,3,4,5-Tetrahydrodipicolinate + NADP+ + H2O <=> (2S,4S)-4-Hydroxy-2,3,4,5-tetrahydrodipicolinate + NADPH + H+ (R04199, EC 1.17.1.8). Catalysed by 4-hydroxy-tetrahydrodipicolinate reductase: dapB.
5. 2,3,4,5-Tetrahydrodipicolinate <=> LL-2,6-Diaminoheptanedioate. Reaction R07613. No gene is listed for this step.
6. LL-2,6-Diaminoheptanedioate <=> meso-2,6-Diaminoheptanedioate (R02735, EC 5.1.1.7). Catalysed by diaminopimelate epimerase: dapF (wHa_10090).
7. meso-2,6-Diaminoheptanedioate <=> L-Lysine. Reaction R00451. No gene is listed for this step.

## Reaction sequence 6 (genes listed for only part of it)
1. Acetyl-CoA + Oxaloacetate <=> Citrate. Citrate + CoA <=> Acetyl-CoA + H2O + Oxaloacetate (R00351, EC 2.3.3.1). Catalysed by citrate synthase: gltA (wHa_09630).
2. Citrate <=> cis-Aconitate. Citrate <=> cis-Aconitate + H2O (R01325, EC 4.2.1.3). Catalysed by aconitate hydratase: wHa_01260.
3. cis-Aconitate <=> Isocitrate. Isocitrate <=> cis-Aconitate + H2O (R01900, EC 4.2.1.3). Catalysed by aconitate hydratase: wHa_01260.
4. Isocitrate <=> Glyoxylate. Reaction R00479. No gene is listed for this step.
5. Acetyl-CoA + Glyoxylate => (S)-Malate. Reaction R00472 or R00473 then R10612. No gene is listed for this step.
6. (S)-Malate <=> Oxaloacetate. (S)-Malate + NAD+ <=> Oxaloacetate + NADH + H+ (R00342, EC 1.1.1.37). Catalysed by malate dehydrogenase: mdh (wHa_09390).

## Reaction sequence 7 (genes listed for only part of it)
1. Dimethylallyl diphosphate + Isopentenyl diphosphate <=> Geranyl diphosphate. Dimethylallyl diphosphate + Isopentenyl diphosphate <=> Diphosphate + Geranyl diphosphate (R01658, EC 2.5.1.1). Catalysed by farnesyl diphosphate synthase: wHa_09950.
2. Geranyl diphosphate + Isopentenyl diphosphate <=> trans,trans-Farnesyl diphosphate. Geranyl diphosphate + Isopentenyl diphosphate <=> Diphosphate + trans,trans-Farnesyl diphosphate (R02003, EC 2.5.1.10). Catalysed by farnesyl diphosphate synthase: wHa_09950.
3. trans,trans-Farnesyl diphosphate + Isopentenyl diphosphate <=> Geranylgeranyl diphosphate. Reaction R02061. No gene is listed for this step.

## Further reactions
  trans-Anhydromevalonate 5-phosphate <=> Isopentenyl phosphate. trans-Anhydromevalonate 5-phosphate <=> Isopentenyl phosphate + CO2 (R12895, EC 4.1.1.126). Catalysed by flavin prenyltransferase: ubiX.
  2-Phosphoglycolate <=> Glycolate. 2-Phosphoglycolate + H2O <=> Glycolate + Orthophosphate (R01334, EC 3.1.3.18). Catalysed by phosphoglycolate phosphatase: wHa_10380.
  Glycine <=> L-Serine. 5,10-Methylenetetrahydrofolate + Glycine + H2O <=> Tetrahydrofolate + L-Serine (R00945, EC 2.1.2.1). Catalysed by glycine hydroxymethyltransferase: glyA (wHa_08660).
  Glycine <=> Ammonia. Glycine + Tetrahydrofolate + NAD+ <=> 5,10-Methylenetetrahydrofolate + Ammonia + CO2 + NADH + H+ (R01221, EC 1.4.1.27). Catalysed by dihydrolipoyl dehydrogenase: lpdA1 (wHa_05270), lpdA2 (wHa_06370).
  Demethylmenaquinol <=> Menaquinol. Demethylmenaquinol + S-Adenosyl-L-methionine <=> Menaquinol + S-Adenosyl-L-homocysteine (R09736, EC 2.1.1.163). Catalysed by demethylmenaquinone methyltransferase / 2-methoxy-6-polyprenyl-1,4-benzoquinol methylase: ubiE.
  D-Mannose 6-phosphate <=> D-Mannose 1-phosphate (R01818, EC 5.4.2.8). Catalysed by phosphomannomutase: wHa_05890.
  Glycine <=> 5-Aminolevulinate. Succinyl-CoA + Glycine <=> 5-Aminolevulinate + CoA + CO2 (R00830, EC 2.3.1.37). Catalysed by 5-aminolevulinate synthase: wHa_10640.
  Anthraniloyl-CoA <=> 2-Methylquinolin-4-ol. Anthraniloyl-CoA + 2 Malonyl-CoA <=> 2-Methylquinolin-4-ol + 3 CO2 + 3 CoA (R12049, EC 2.3.1.-). Catalysed by acyl carrier protein: acpP (wHa_09960).
  L-Methionine <=> S-Adenosyl-L-methionine. Orthophosphate + Diphosphate + S-Adenosyl-L-methionine <=> ATP + L-Methionine + H2O (R00177, EC 2.5.1.6). Catalysed by S-adenosylmethionine synthetase: wHa_00560.
  Ammonia <=> L-Glutamine. ATP + L-Glutamate + Ammonia <=> ADP + Orthophosphate + L-Glutamine (R00253, EC 6.3.1.2). Catalysed by glutamine synthetase: glnA (wHa_11030).
  L-Glutamine <=> Carbamoyl phosphate. 2 ATP + L-Glutamine + HCO3- + H2O <=> 2 ADP + Orthophosphate + L-Glutamate + Carbamoyl phosphate (R00575, EC 6.3.5.5). Catalysed by carbamoyl-phosphate synthase large subunit: carB (wHa_10770); carbamoyl-phosphate synthase small subunit: carA (wHa_05820).
  Phenylpyruvate <=> L-Phenylalanine. L-Phenylalanine + 2-Oxoglutarate <=> Phenylpyruvate + L-Glutamate (R00694, EC 2.6.1.1). Catalysed by aspartate aminotransferase: aspC (wHa_08620).
  L-Glutamate + L-Cysteine => gamma-L-Glutamyl-L-cysteine. ATP + L-Glutamate + L-Cysteine <=> ADP + Orthophosphate + gamma-L-Glutamyl-L-cysteine (R00894, EC 6.3.2.2). Catalysed by glutamate---cysteine ligase: wHa_09910.
  trans,trans-Farnesyl diphosphate <=> di-trans,poly-cis-Undecaprenyl diphosphate. trans,trans-Farnesyl diphosphate + 8 Isopentenyl diphosphate <=> di-trans,poly-cis-Undecaprenyl diphosphate + 8 Diphosphate (R06447, EC 2.5.1.31). Catalysed by undecaprenyl diphosphate synthase: uppS (wHa_04230).
  trans,trans-Farnesyl diphosphate <=> all-trans-Octaprenyl diphosphate. trans,trans-Farnesyl diphosphate + 5 Isopentenyl diphosphate <=> all-trans-Octaprenyl diphosphate + 5 Diphosphate (R09248, EC 2.5.1.90). Catalysed by octaprenyl-diphosphate synthase: ispB (wHa_06770).
  Acyl-carrier protein + Malonyl-CoA <=> Malonyl-[acyl-carrier protein]. Malonyl-CoA + Acyl-carrier protein <=> CoA + Malonyl-[acyl-carrier protein] (R01626, EC 2.3.1.39). Catalysed by [acyl-carrier-protein] S-malonyltransferase: fabD (wHa_07500).
  Malonyl-CoA <=> Dodecanoyl-[acyl-carrier protein]. Malonyl-CoA + Acetyl-CoA <=> Dodecanoyl-[acyl-carrier protein] (R11671). Catalysed by 3-oxoacyl-[acyl-carrier protein] reductase: fabG (wHa_05470); enoyl-[acyl-carrier protein] reductase I: fabI (wHa_01420); [acyl-carrier-protein] S-malonyltransferase: fabD.
  L-Aspartate <=> Oxaloacetate. L-Aspartate + 2-Oxoglutarate <=> Oxaloacetate + L-Glutamate (R00355, EC 2.6.1.1). Catalysed by aspartate aminotransferase: aspC.
  Glycerone phosphate <=> sn-Glycerol 1-phosphate. sn-Glycerol 1-phosphate + NAD+ <=> Glycerone phosphate + NADH + H+ (R05679, EC 1.1.1.261). Catalysed by glycerol-1-phosphate dehydrogenase [NAD(P)+]: wHa_06670.
  Glycerone phosphate <=> sn-Glycerol 1-phosphate. sn-Glycerol 1-phosphate + NADP+ <=> Glycerone phosphate + NADPH + H+ (R05680, EC 1.1.1.261). Catalysed by glycerol-1-phosphate dehydrogenase [NAD(P)+]: wHa_06670.
  Pyruvate <=> Acetyl-CoA. Pyruvate + CoA + NAD+ <=> Acetyl-CoA + CO2 + NADH + H+ (R00209, EC 1.2.1.104). Catalysed by pyruvate dehydrogenase E1 component subunit alpha: pdhA (wHa_04100); pyruvate dehydrogenase E1 component subunit beta: wHa_03060; dihydrolipoyl dehydrogenase: lpdA1, lpdA2; pyruvate dehydrogenase E2 component (dihydrolipoyllysine-residue acetyltransferase): aceF (wHa_09830).
  4-Coumarate <=> 4-Hydroxystyrene. 4-Coumarate <=> 4-Hydroxystyrene + CO2 (R02952, EC 4.1.1.102). Catalysed by flavin prenyltransferase: ubiX.
  L-Tyrosine <=> 3-(4-Hydroxyphenyl)pyruvate. L-Tyrosine + 2-Oxoglutarate <=> 3-(4-Hydroxyphenyl)pyruvate + L-Glutamate (R00734, EC 2.6.1.1). Catalysed by aspartate aminotransferase: aspC.
  Dimethylallyl diphosphate <=> tRNA containing 6-isopentenyladenosine. Dimethylallyl diphosphate + tRNA adenine <=> Diphosphate + tRNA containing 6-isopentenyladenosine (R01122, EC 2.5.1.75). Catalysed by tRNA dimethylallyltransferase: miaA (wHa_06940).
  Dimethylallyl diphosphate <=> 1-Hydroxy-2-methyl-2-butenyl 4-diphosphate. Dimethylallyl diphosphate + 2 Oxidized ferredoxin + H2O <=> 1-Hydroxy-2-methyl-2-butenyl 4-diphosphate + 2 Reduced ferredoxin + 2 H+ (R08210, EC 1.17.7.4). Catalysed by 4-hydroxy-3-methylbut-2-en-1-yl diphosphate reductase: ispH.
  2-Oxoglutarate <=> Succinyl-CoA. 2-Oxoglutarate + CoA + NAD+ <=> Succinyl-CoA + CO2 + NADH + H+ (R08549, EC 1.2.1.105). Catalysed by 2-oxoglutarate dehydrogenase E1 component: sucA (wHa_10900); dihydrolipoyl dehydrogenase: lpdA1, lpdA2; 2-oxoglutarate dehydrogenase E2 component (dihydrolipoamide succinyltransferase): sucB (wHa_04330).
  N-Acetyl-L-glutamate <=> N-Acetyl-L-glutamate 5-phosphate. ATP + N-Acetyl-L-glutamate <=> ADP + N-Acetyl-L-glutamate 5-phosphate (R02649, EC 2.7.2.8). Catalysed by acetylglutamate kinase: argB (wHa_01680).
  Uroporphyrinogen I <=> Coproporphyrinogen I. Uroporphyrinogen I <=> Coproporphyrinogen I + 4 CO2 (R04972, EC 4.1.1.37). Catalysed by uroporphyrinogen decarboxylase: hemE.
  Heme <=> Heme O. Heme + H2O + trans,trans-Farnesyl diphosphate <=> Heme O + Diphosphate (R07411, EC 2.5.1.141). Catalysed by heme o synthase: ctaB (wHa_05330).
  Heme O <=> Heme A. Heme O + H2O + 2 Acceptor <=> Heme A + 2 Reduced acceptor (R07412, EC 1.17.99.9). Catalysed by heme a synthase: ctaA (wHa_03970).
  3-Phospho-D-glycerate <=> 3-Phospho-D-glyceroyl phosphate. ATP + 3-Phospho-D-glycerate <=> ADP + 3-Phospho-D-glyceroyl phosphate (R01512, EC 2.7.2.3). Catalysed by phosphoglycerate kinase: pgk (wHa_09740).
  L-Cystathionine <=> L-Homocysteine. L-Cystathionine + H2O <=> L-Homocysteine + Ammonia + Pyruvate (R01286, EC 4.4.1.13). Catalysed by cysteine-S-conjugate beta-lyase: metC (wHa_07780).
  2-Phospho-D-glycerate <=> Phosphoenolpyruvate. 2-Phospho-D-glycerate <=> Phosphoenolpyruvate + H2O (R00658, EC 4.2.1.11). Catalysed by enolase 1/2/3: eno (wHa_02860).
  2-Phospho-D-glycerate <=> 3-Phospho-D-glycerate (R01518, EC 5.4.2.12). Catalysed by 2,3-bisphosphoglycerate-independent phosphoglycerate mutase: pgm (wHa_07490).
  Ammonia <=> L-Glutamine. L-Glutamine + H2O <=> L-Glutamate + Ammonia (R00256, EC 3.5.1.2, 6.3.5.5). Catalysed by carbamoyl-phosphate synthase large subunit: carB; carbamoyl-phosphate synthase small subunit: carA; phosphoribosylformylglycinamidine synthase subunit PurQ / glutaminase: wHa_08520.
  L-Proline <=> (S)-1-Pyrroline-5-carboxylate. L-Proline + Quinone <=> (S)-1-Pyrroline-5-carboxylate + Hydroquinone (R01253, EC 1.5.5.2). Catalysed by RHH-type transcriptional regulator, proline utilization regulon repressor / proline dehydrogenase / delta 1-pyrroline-5-carboxylate dehydrogenase: putA (wHa_01270).
  CDP-diacylglycerol <=> Phosphatidylserine. CDP-diacylglycerol + L-Serine <=> CMP + Phosphatidylserine (R01800, EC 2.7.8.8). Catalysed by CDP-diacylglycerol---serine O-phosphatidyltransferase: wHa_08740.
  Phosphatidylserine <=> Phosphatidylethanolamine. Phosphatidylserine <=> Phosphatidylethanolamine + CO2 (R02055, EC 4.1.1.65). Catalysed by phosphatidylserine decarboxylase: psd (wHa_08750).
  Phosphatidate <=> CDP-diacylglycerol. CTP + Phosphatidate <=> Diphosphate + CDP-diacylglycerol (R01799, EC 2.7.7.41). Catalysed by phosphatidate cytidylyltransferase: cdsA (wHa_04220).
  Phosphatidate <=> 1-Acyl-sn-glycerol 3-phosphate. Phosphatidate + CoA <=> 1-Acyl-sn-glycerol 3-phosphate + Acyl-CoA (R02241, EC 2.3.1.51). Catalysed by 1-acyl-sn-glycerol-3-phosphate acyltransferase: wHa_09610.
  1,2-Diacyl-sn-glycerol <=> Phosphatidate. ATP + 1,2-Diacyl-sn-glycerol <=> ADP + Phosphatidate (R02240, EC 2.7.1.107). Catalysed by diacylglycerol kinase (ATP): dgkA (wHa_09720).
  ADP <=> ATP. ATP + NDP <=> ADP + Nucleoside triphosphate (R00331, EC 2.7.4.6). Catalysed by nucleoside-diphosphate kinase: ndk (wHa_09870).
  sn-Glycerol 3-phosphate <=> Glycerone phosphate. sn-Glycerol 3-phosphate + NAD+ <=> Glycerone phosphate + NADH + H+ (R00842, EC 1.1.1.94). Catalysed by glycerol-3-phosphate dehydrogenase (NAD(P)+): gpsA (wHa_06200).
  sn-Glycerol 3-phosphate <=> Glycerone phosphate. sn-Glycerol 3-phosphate + NADP+ <=> Glycerone phosphate + NADPH + H+ (R00844, EC 1.1.1.94). Catalysed by glycerol-3-phosphate dehydrogenase (NAD(P)+): gpsA.
  sn-Glycerol 3-phosphate <=> 1-Acyl-sn-glycerol 3-phosphate. Acyl phosphate + sn-Glycerol 3-phosphate <=> 1-Acyl-sn-glycerol 3-phosphate + Orthophosphate (R12241, EC 2.3.1.275). Catalysed by acyl phosphate:glycerol-3-phosphate acyltransferase: plsY (wHa_08710).
  D-Ribulose 5-phosphate <=> D-Xylulose 5-phosphate (R01529, EC 5.1.3.1). Catalysed by ribulose-phosphate 3-epimerase: rpe (wHa_06030).
  2-Polyprenyl-6-methoxyphenol <=> 2-Polyprenyl-6-methoxy-1,4-benzoquinone. 2-Polyprenyl-6-methoxyphenol + Oxygen <=> 2-Polyprenyl-6-methoxy-1,4-benzoquinone + H2O (R08773, EC 1.14.13.-). Catalysed by 2-octaprenyl-6-methoxyphenol hydroxylase: ubiH.
  2-Polyprenyl-6-methoxy-1,4-benzoquinone <=> 2-Polyprenyl-3-methyl-6-methoxy-1,4-benzoquinone. 2-Polyprenyl-6-methoxy-1,4-benzoquinone + S-Adenosyl-L-methionine <=> 2-Polyprenyl-3-methyl-6-methoxy-1,4-benzoquinone + S-Adenosyl-L-homocysteine (R08774). Catalysed by demethylmenaquinone methyltransferase / 2-methoxy-6-polyprenyl-1,4-benzoquinol methylase: ubiE.
  2-Polyprenyl-3-methyl-6-methoxy-1,4-benzoquinone <=> 2-Polyprenyl-3-methyl-5-hydroxy-6-methoxy-1,4-benzoquinone. 2-Polyprenyl-3-methyl-6-methoxy-1,4-benzoquinone + Reduced acceptor + Oxygen <=> 2-Polyprenyl-3-methyl-5-hydroxy-6-methoxy-1,4-benzoquinone + Acceptor + H2O (R08775, EC 1.14.13.-). Catalysed by 3-demethoxyubiquinol 3-hydroxylase: wHa_09190.
  D-Fructose 1,6-bisphosphate <=> Glycerone phosphate + D-Glyceraldehyde 3-phosphate (R01068, EC 4.1.2.13). Catalysed by fructose-bisphosphate aldolase, class I: fba (wHa_10320).
  D-Glyceraldehyde 3-phosphate <=> Glycerone phosphate (R01015, EC 5.3.1.1). Catalysed by triosephosphate isomerase (TIM): tpiA (wHa_01370).
  D-Glyceraldehyde 3-phosphate <=> 3-Phospho-D-glyceroyl phosphate. D-Glyceraldehyde 3-phosphate + Orthophosphate + NAD+ <=> 3-Phospho-D-glyceroyl phosphate + NADH + H+ (R01061, EC 1.2.1.12). Catalysed by glyceraldehyde 3-phosphate dehydrogenase (phosphorylating): gap (wHa_03270).
  D-Glyceraldehyde 3-phosphate + D-Fructose 6-phosphate <=> D-Erythrose 4-phosphate + D-Xylulose 5-phosphate. D-Fructose 6-phosphate + D-Glyceraldehyde 3-phosphate <=> D-Erythrose 4-phosphate + D-Xylulose 5-phosphate (R01067, EC 2.2.1.1). Catalysed by transketolase: tkt (wHa_04640).
  D-Glyceraldehyde 3-phosphate + Sedoheptulose 7-phosphate <=> D-Xylulose 5-phosphate + D-Ribose 5-phosphate. Sedoheptulose 7-phosphate + D-Glyceraldehyde 3-phosphate <=> D-Ribose 5-phosphate + D-Xylulose 5-phosphate (R01641, EC 2.2.1.1). Catalysed by transketolase: tkt.
  D-Ribose 5-phosphate <=> 5-Phospho-alpha-D-ribose 1-diphosphate. ATP + D-Ribose 5-phosphate <=> AMP + 5-Phospho-alpha-D-ribose 1-diphosphate (R01049, EC 2.7.6.1). Catalysed by ribose-phosphate pyrophosphokinase: prsA (wHa_00280).
  D-Glyceraldehyde 3-phosphate + Sedoheptulose 7-phosphate <=> D-Erythrose 4-phosphate + D-Fructose 6-phosphate. Sedoheptulose 7-phosphate + D-Glyceraldehyde 3-phosphate <=> D-Erythrose 4-phosphate + D-Fructose 6-phosphate (R08575, EC 2.2.1.2). Catalysed by transaldolase: wHa_04370.
  D-Fructose 6-phosphate <=> D-Fructose 1,6-bisphosphate. D-Fructose 1,6-bisphosphate + H2O <=> D-Fructose 6-phosphate + Orthophosphate (R00762, EC 3.1.3.11). Catalysed by fructose-1,6-bisphosphatase II: glpX (wHa_05850).
  2-Oxoadipate <=> Glutaryl-CoA. 2-Oxoadipate + CoA + NAD+ <=> Glutaryl-CoA + CO2 + NADH + H+ (R01933, EC 1.2.1.-). Catalysed by dihydrolipoyl dehydrogenase: lpdA1, lpdA2; 2-oxoglutarate dehydrogenase E2 component (dihydrolipoamide succinyltransferase): sucB.
  Propanoyl-CoA <=> (S)-Methylmalonyl-CoA. ATP + Propanoyl-CoA + HCO3- <=> ADP + Orthophosphate + (S)-Methylmalonyl-CoA (R01859, EC 6.4.1.3). Catalysed by propionyl-CoA carboxylase alpha subunit: pccA (wHa_03960); propionyl-CoA carboxylase beta subunit: pccB (wHa_09660).
  Isocitrate <=> Oxalosuccinate. Isocitrate + NADP+ <=> Oxalosuccinate + NADPH + H+ (R01899, EC 1.1.1.42). Catalysed by isocitrate dehydrogenase: wHa_06700.
  Oxalosuccinate <=> 2-Oxoglutarate. Oxalosuccinate <=> 2-Oxoglutarate + CO2 (R00268, EC 1.1.1.42). Catalysed by isocitrate dehydrogenase: wHa_06700.
  (S)-Malate <=> Fumarate. (S)-Malate <=> Fumarate + H2O (R01082, EC 4.2.1.2). Catalysed by fumarate hydratase, class II: fumC (wHa_02880).
  1D-myo-Inositol 3-phosphate <=> myo-Inositol. 1D-myo-Inositol 3-phosphate + H2O <=> myo-Inositol + Orthophosphate (R01187, EC 3.1.3.25). Catalysed by myo-inositol-1(or 4)-monophosphatase: wHa_10650.
  Succinate <=> Succinyl-CoA. ATP + Succinate + CoA <=> ADP + Orthophosphate + Succinyl-CoA (R00405, EC 6.2.1.5). Catalysed by succinyl-CoA synthetase alpha subunit: sucD (wHa_10100); succinyl-CoA synthetase beta subunit: sucC (wHa_10110).
  Succinate <=> Fumarate. Quinone + Succinate <=> Hydroquinone + Fumarate (R02164, EC 1.3.5.1). Catalysed by succinate dehydrogenase flavoprotein subunit: sdhA (wHa_03380); succinate dehydrogenase iron-sulfur subunit: sdhB (wHa_06170); succinate dehydrogenase cytochrome b subunit: sdhC (wHa_10200); succinate dehydrogenase membrane anchor subunit: sdhD (wHa_10210).
  L-Threonine <=> Glycine. L-Threonine <=> Glycine + Acetaldehyde (R00751, EC 4.1.2.48). Catalysed by threonine aldolase: wHa_02090, wHa_02100.
  Fe-coproporphyrin III <=> Coproporphyrin III. Fe-coproporphyrin III + 2 H+ <=> Coproporphyrin III + Fe2+ (R11329, EC 4.99.1.9). Catalysed by protoporphyrin/coproporphyrin ferrochelatase: hemH.
  Aminofructose 6-phosphate <=> Iminoerythrose 4-phosphate. Aminofructose 6-phosphate + D-Ribose 5-phosphate <=> Iminoerythrose 4-phosphate + Sedoheptulose 7-phosphate (R06590, EC 2.2.1.1). Catalysed by transketolase: tkt.
  AMP <=> ADP. ATP + AMP <=> 2 ADP (R00127, EC 2.7.4.3). Catalysed by adenylate kinase: adk (wHa_05590).
  IMP <=> 1-(5'-Phosphoribosyl)-5-formamido-4-imidazolecarboxamide. IMP + H2O <=> 1-(5'-Phosphoribosyl)-5-formamido-4-imidazolecarboxamide (R01127, EC 3.5.4.10). Catalysed by phosphoribosylaminoimidazolecarboxamide formyltransferase / IMP cyclohydrolase: purH (wHa_07480).
  IMP <=> Xanthosine 5'-phosphate. IMP + NAD+ + H2O <=> Xanthosine 5'-phosphate + NADH + H+ (R01130, EC 1.1.1.205). Catalysed by IMP dehydrogenase: guaB (wHa_01390).
  Xanthosine 5'-phosphate <=> Xanthosine. Xanthosine 5'-phosphate + H2O <=> Xanthosine + Orthophosphate (R02719, EC 3.1.3.5). Catalysed by 5'/3'-nucleotidase: surE (wHa_09000).
  5-Phosphoribosylamine <=> 5-Phospho-alpha-D-ribose 1-diphosphate. 5-Phosphoribosylamine + Diphosphate + L-Glutamate <=> L-Glutamine + 5-Phospho-alpha-D-ribose 1-diphosphate + H2O (R01072, EC 2.4.2.14). Catalysed by amidophosphoribosyltransferase: purF (wHa_09280).
  Apo-[acyl-carrier protein] <=> Acyl-carrier protein. CoA + Apo-[acyl-carrier protein] <=> Adenosine 3',5'-bisphosphate + Acyl-carrier protein (R01625, EC 2.7.8.7). Catalysed by holo-[acyl-carrier protein] synthase: acpS (wHa_06870).
  N-Acetylornithine <=> N-Acetyl-L-glutamate 5-semialdehyde. N-Acetylornithine + 2-Oxoglutarate <=> N-Acetyl-L-glutamate 5-semialdehyde + L-Glutamate (R02283, EC 2.6.1.11). Catalysed by acetylornithine/N-succinyldiaminopimelate aminotransferase: argD (wHa_04480), wHa_10680.
  5-Phosphoribosylamine <=> 5'-Phosphoribosylglycinamide. ATP + 5-Phosphoribosylamine + Glycine <=> ADP + Orthophosphate + 5'-Phosphoribosylglycinamide (R04144, EC 6.3.4.13). Catalysed by phosphoribosylamine---glycine ligase: purD (wHa_00250).
  5'-Phosphoribosylglycinamide <=> 5'-Phosphoribosyl-N-formylglycinamide. 10-Formyltetrahydrofolate + 5'-Phosphoribosylglycinamide <=> Tetrahydrofolate + 5'-Phosphoribosyl-N-formylglycinamide (R04325, EC 2.1.2.2). Catalysed by phosphoribosylglycinamide formyltransferase 1: wHa_06480.
  5'-Phosphoribosyl-N-formylglycinamide <=> 2-(Formamido)-N1-(5'-phosphoribosyl)acetamidine. ATP + 5'-Phosphoribosyl-N-formylglycinamide + L-Glutamine + H2O <=> ADP + Orthophosphate + 2-(Formamido)-N1-(5'-phosphoribosyl)acetamidine + L-Glutamate (R04463, EC 6.3.5.3). Catalysed by phosphoribosylformylglycinamidine synthase subunit PurQ / glutaminase: wHa_08520; phosphoribosylformylglycinamidine synthase subunit PurSL: purL (wHa_07720).
  2-(Formamido)-N1-(5'-phosphoribosyl)acetamidine <=> Aminoimidazole ribotide. ATP + 2-(Formamido)-N1-(5'-phosphoribosyl)acetamidine <=> ADP + Orthophosphate + Aminoimidazole ribotide (R04208, EC 6.3.3.1). Catalysed by phosphoribosylformylglycinamidine cyclo-ligase: purM (wHa_08570).
  Aminoimidazole ribotide <=> 5-Carboxyamino-1-(5-phospho-D-ribosyl)imidazole. ATP + Aminoimidazole ribotide + HCO3- <=> ADP + Orthophosphate + 5-Carboxyamino-1-(5-phospho-D-ribosyl)imidazole (R07404, EC 6.3.4.18). Catalysed by 5-(carboxyamino)imidazole ribonucleotide synthase: purK (wHa_09550).
  5-Carboxyamino-1-(5-phospho-D-ribosyl)imidazole <=> 1-(5-Phospho-D-ribosyl)-5-amino-4-imidazolecarboxylate (R07405, EC 5.4.99.18). Catalysed by 5-(carboxyamino)imidazole ribonucleotide mutase: purE (wHa_10880).
  1-(5-Phospho-D-ribosyl)-5-amino-4-imidazolecarboxylate <=> 1-(5'-Phosphoribosyl)-5-amino-4-(N-succinocarboxamide)-imidazole. ATP + 1-(5-Phospho-D-ribosyl)-5-amino-4-imidazolecarboxylate + L-Aspartate <=> ADP + Orthophosphate + 1-(5'-Phosphoribosyl)-5-amino-4-(N-succinocarboxamide)-imidazole (R04591, EC 6.3.2.6). Catalysed by phosphoribosylaminoimidazole-succinocarboxamide synthase: purC (wHa_08560).
  1-(5'-Phosphoribosyl)-5-amino-4-(N-succinocarboxamide)-imidazole <=> 1-(5'-Phosphoribosyl)-5-amino-4-imidazolecarboxamide. 1-(5'-Phosphoribosyl)-5-amino-4-(N-succinocarboxamide)-imidazole <=> Fumarate + 1-(5'-Phosphoribosyl)-5-amino-4-imidazolecarboxamide (R04559, EC 4.3.2.2). Catalysed by adenylosuccinate lyase: purB (wHa_06660).
  1-(5'-Phosphoribosyl)-5-amino-4-imidazolecarboxamide <=> 1-(5'-Phosphoribosyl)-5-formamido-4-imidazolecarboxamide. 10-Formyltetrahydrofolate + 1-(5'-Phosphoribosyl)-5-amino-4-imidazolecarboxamide <=> Tetrahydrofolate + 1-(5'-Phosphoribosyl)-5-formamido-4-imidazolecarboxamide (R04560, EC 2.1.2.3). Catalysed by phosphoribosylaminoimidazolecarboxamide formyltransferase / IMP cyclohydrolase: purH.
  2-Octaprenyl-6-methoxy-1,4-benzoquinone <=> 2-Octaprenyl-3-methyl-6-methoxy-1,4-benzoquinone. 2-Octaprenyl-6-methoxy-1,4-benzoquinone + S-Adenosyl-L-methionine <=> 2-Octaprenyl-3-methyl-6-methoxy-1,4-benzoquinone + S-Adenosyl-L-homocysteine (R04990). Catalysed by demethylmenaquinone methyltransferase / 2-methoxy-6-polyprenyl-1,4-benzoquinol methylase: ubiE.
  2-Octaprenyl-3-methyl-5-hydroxy-6-methoxy-1,4-benzoquinone <=> Ubiquinone-8. 2-Octaprenyl-3-methyl-5-hydroxy-6-methoxy-1,4-benzoquinone + S-Adenosyl-L-methionine <=> Ubiquinone-8 + S-Adenosyl-L-homocysteine (R05614, EC 2.1.1.64). Catalysed by 2-polyprenyl-6-hydroxyphenyl methylase / 3-demethylubiquinone-9 3-methyltransferase: wHa_04930.
  Enzyme N6-(dihydrolipoyl)lysine + NAD+ <=> Enzyme N6-(lipoyl)lysine + NADH + H+ (R07618, EC 1.8.1.4). Catalysed by dihydrolipoyl dehydrogenase: lpdA1, lpdA2.

## Other genes on the map
  ppdK (wHa_05870): Pyruvate phosphate dikinase [K01006; EC 2.7.9.1]
  plsX (wHa_08240): Phosphate acyltransferase [K03621; EC 2.3.1.274]

The pathway described above: Biosynthesis of secondary metabolites - Wolbachia endosymbiont of Drosophila simulans wHa
KEGG pathway wen01110
Class: Pathway map
